One subsystem of GCA_000297775.1 (dienerlab/2026_strain_course), a genome-scale metabolic model of an organism or community that the file does not name: 8 reactions and 4 genes.

1. ubiquinol oxidase, EC 7.1.1.7
   4 H+ [cytosol] + O2 [cytosol] + 2 Ubiquinol-8 [cytosol] -> 2 H2O [cytosol] + 4 H+ [extracellular space] + 2 Ubiquinone-8 [cytosol]
   Genes: JH815514_1_300 and JH815514_1_301

2. fumarate reductase, EC 1.3.5.1
   Fumarate + Menaquinol 8 -> Succinate + Menaquinone 8  (cytosol)
   Genes: JH815513_1_304 or JH815513_1_305

3. fumarate reductase complex (i.e. FRD, involved in anaerobic respiration, repressed in aerobic respiration), EC 1.3.5.1
   Succinate + Ubiquinone-8 -> Fumarate + Ubiquinol-8  (cytosol)
   Genes: JH815513_1_304 or JH815513_1_305

4. fumarate reductase, EC 1.3.5.1
   Fumarate + 2-Demethylmenaquinol 8 -> Succinate + 2-Demethylmenaquinone 8  (cytosol)
   Genes: JH815513_1_304 or JH815513_1_305

5. Succinic dehydrogenase, EC 1.3.5.1
   Succinate + Ubiquinone-6 -> Fumarate + Ubiquinol-6  (cytosol)
   Genes: JH815513_1_304 or JH815513_1_305

6. fumarate reductase, EC 1.3.5.1
   Fumarate + Menaquinol6 -> Succinate + Menaquinone6  (cytosol)
   Genes: JH815513_1_304 or JH815513_1_305

7. succinate dehydrogenase (menaquinol 7:0 proton), EC 1.3.5.1
   Fumarate [cytosol] + mql7 [extracellular space] <-> Succinate [cytosol] + Menaquinone 7 [extracellular space]
   Genes: JH815513_1_304 or JH815513_1_305

8. succinate dehydrogenase (methylmenaquinol 7: 0proton), EC 1.3.5.1
   Fumarate [cytosol] + methymenaquinol 7 [extracellular space] -> Succinate [cytosol] + methylmenaquinone 7 [extracellular space]
   Genes: JH815513_1_304 or JH815513_1_305

Genes: JH815513_1_304, JH815513_1_305, JH815514_1_300, JH815514_1_301

Subsystem: succinate to cytochrome bd oxidase electron transfer